Drug metabolism in Lactococcus garvieae 8831
Subsystem of AGORA2 Lactococcus garvieae 8831, a genome-scale metabolic model of Lactococcus garvieae 8831, version 2.01. It holds 4 reactions and 4 genes.
Reactions are grouped by the subsystem they have in other AGORA2 strains.

reaction | equation | compartment | EC | gene rule | PMID
CAP_NR: Chloramphenicol Microbiota nitroreduction | Chloramphenicol + H+ + NADPH <=> H2O + NADP+ + Nitrosochloramphenicol | cytoplasm | - | 913847.4.1412.peg or 913847.4.183.peg or 913847.4.993.peg | -
CZP_NR: Clonazepam Microbiota nitroreduction | Clonazepam + 3 H+ + 3 NADPH <=> 7-Aminoclonazepam + 2 H2O + 3 NADP+ | cytoplasm | - | 913847.4.1412.peg or 913847.4.183.peg or 913847.4.993.peg | -
DFDCYTDD: Cytidine Deaminase (Gemcitabine) | Gemcitabine + H2O + H+ => 2,2-Difluorodeoxyuridine + Ammonium | cytoplasm | - | 913847.4.614.peg | -
NZP_NR: Nitrazepam Microbiota nitroreduction | 3 H+ + 3 NADPH + Nitrazepam, Benzalin, Neozepam <=> 7-Amino Nitrozepam + 2 H2O + 3 NADP+ | cytoplasm | - | 913847.4.1412.peg or 913847.4.183.peg or 913847.4.993.peg | -